A KEGG organism pathway
Organism: Dokdonia sp. Dokd-P16 (Prokaryotes > Bacteria > Bacteroidota > Dokdonia)
Projected from a reference pathway through KEGG orthologs, so not all of it need apply to this organism.

Reactions:
- L-Glutamate => 2-Oxoglutarate. L-Glutamate + NAD+ + H2O <=> 2-Oxoglutarate + Ammonia + NADH + H+ (R00243, EC 1.4.1.2). Catalysed by glutamate dehydrogenase: DCS32_10535.
- Taurine => 5-L-Glutamyl-taurine. (5-L-Glutamyl)-peptide + Taurine <=> Peptide + 5-L-Glutamyl-taurine (R01687, EC 2.3.2.2). Catalysed by gamma-glutamyltranspeptidase / glutathione hydrolase: ggt (DCS32_13250).
- L-Alanine <=> Pyruvate. L-Alanine + NAD+ + H2O <=> Pyruvate + Ammonia + NADH + H+ (R00396, EC 1.4.1.1). Catalysed by alanine dehydrogenase: ald (DCS32_05200), DCS32_11790.

Name of this pathway: Taurine and hypotaurine metabolism - Dokdonia sp. Dokd-P16
KEGG pathway dod00430
Class: Metabolism > Metabolism of other amino acids
